De Novo Triacylglycerol Biosynthesis TG(20:1(11Z)/22:5(4Z,7Z,10Z,13Z,16Z)/22:5(4Z,7Z,10Z,13Z,16Z)) (SMP0091730, PW092751)

Organism: Rattus norvegicus
Category: Metabolic
Propagated by homology from PW023766

Reactions and transport
1. NADH + Dihydroxyacetone phosphate + Hydrogen Ion => NAD + Glycerol 3-phosphate; enzyme: Glycerol-3-phosphate dehydrogenase [NAD(+)], cytoplasmic (Gpd1l)
2. Gondoyl-CoA + Glycerol 3-phosphate => Coenzyme A + LPA(20:1(11Z)/0:0); enzyme: Glycerol-3-phosphate acyltransferase 2, mitochondrial (Gpat2)
3. Transport: LPA(20:1(11Z)/0:0) [Mitochondrial Outer Membrane] => LPA(20:1(11Z)/0:0) [Endoplasmic Reticulum Membrane]
4. Osbondoyl-CoA + LPA(20:1(11Z)/0:0) => Coenzyme A + PA(20:1(11Z)/22:5(4Z,7Z,10Z,13Z,16Z)); enzyme: 1-acylglycerol-3-phosphate O-acyltransferase 1
5. Water + PA(20:1(11Z)/22:5(4Z,7Z,10Z,13Z,16Z)) => DG(20:1(11Z)/22:5(4Z,7Z,10Z,13Z,16Z)/0:0) + Phosphate; enzyme: Lipin 2
6. Osbondoyl-CoA + DG(20:1(11Z)/22:5(4Z,7Z,10Z,13Z,16Z)/0:0) => Coenzyme A + TG(20:1(11Z)/22:5(4Z,7Z,10Z,13Z,16Z)/22:5(4Z,7Z,10Z,13Z,16Z)); enzyme: Diacylglycerol O-acyltransferase (Dgat1)

Linked pathways
Glycolysis via Dihydroxyacetone phosphate

Proteins
Glycerol-3-phosphate dehydrogenase [NAD(+)] (Gpd1l, D3ZAP9); Glycerol-3-phosphate acyltransferase 2, mitochondrial (Gpat2, D3ZI76); 1-acylglycerol-3-phosphate O-acyltransferase 1; Lipin 2; Diacylglycerol O-acyltransferase 1 (Dgat1, Q9ERM3)

Metabolites
Coenzyme A; DG(20:1(11Z)/22:5(4Z,7Z,10Z,13Z,16Z)/0:0); Dihydroxyacetone phosphate; Glycerol 3-phosphate; Gondoyl-CoA; Hydrogen Ion; LPA(20:1(11Z)/0:0); NAD; NADH; Osbondoyl-CoA; PA(20:1(11Z)/22:5(4Z,7Z,10Z,13Z,16Z)); Phosphate; TG(20:1(11Z)/22:5(4Z,7Z,10Z,13Z,16Z)/22:5(4Z,7Z,10Z,13Z,16Z)); Water

Summary
A triglyceride (TG, triacylglycerol, TAG, or triacylglyceride) is an ester derived from glycerol and three fatty acids. Triglycerides are the main constituents of body fat in humans and other animals, as well as vegetable fat. They are also present in the blood to enable the bidirectional transference of adipose fat and blood glucose from the liver, and are a major component of human skin oils (Wikipedia). De novo biosynthesis of triglycerides is also known as the phosphatidic acid pathway, and it is mainly associated with the liver and adipose tissue. All membrane-localized enzymes are coloured dark green in the image. First, dihydroxyacetone phosphate (or glycerone phosphate) from glycolysis is used by the cytosolic enzyme glycerol-3-phosphate dehydrogenase [NAD(+)] to synthesize sn-glycerol 3-phosphate. Second, the mitochondrial outer membrane enzyme glycerol-3-phosphate acyltransferase esterifies an acyl-group to the sn-1 position of sn-glycerol 3-phosphate to form 1-acyl-sn-glycerol 3-phosphate (lysophosphatidic acid or LPA). The next three steps are localized to the endoplasmic reticulum membrane. The enzyme 1-acyl-sn-glycerol-3-phosphate acyltransferase converts LPA into phosphatidic acid (1,2-diacyl-sn-glycerol 3-phosphate) by esterifying an acyl-group to the sn-2 position of the glycerol backbone. Next, magnesium-dependent phosphatidate phosphatase catalyzes the conversion of phosphatidic acid into diacylglycerol. Last, the enzyme diacylglycerol O-acyltransferase synthesizes triacylglycerol from diacylglycerol and a fatty acyl-CoA.